AGORA2 Escherichia coli 2785200: genome-scale metabolic model of Escherichia coli 2785200 (version 2.01)
AGORA2 reconstructs the metabolism of human-associated microbes: drafts from KBase/ModelSEED refined with the DEMETER pipeline (Heinken et al. 2023, PMID 36658342).

The model has 3598 reactions, 3120 metabolites and 1386 genes. Metabolites by compartment: cytosol 1992, extracellular space 564, periplasm 564.

Subsystems (reactions, genes):
- Transport, periplasmatic: 1157, 0
- Exchange/demand reaction: 585, 112
- Glycerophospholipid metabolism: 209, 72
- Drug metabolism: 184, 4
- Fatty acid synthesis: 132, 13
- Nucleotide interconversion: 82, 72
- Arginine and proline metabolism: 44, 68
- Reactions with no subsystem: 41, 18
- Cell wall biosynthesis: 39, 39
- Glycolysis/gluconeogenesis: 38, 67
- Xenobiotics metabolism: 35, 39
- Valine, leucine, and isoleucine metabolism: 33, 38
- Pyruvate metabolism: 33, 66
- Phenylalanine metabolism: 31, 39
- Pentose phosphate pathway: 30, 40
- Methionine and cysteine metabolism: 30, 40
- Lipopolysaccharide biosynthesis: 30, 31
- Folate metabolism: 29, 33
- Pentose and glucuronate interconversions: 28, 50
- Ubiquinone and other terpenoid-quinone biosynthesis: 28, 18
- Fructose and mannose metabolism: 27, 53
- Starch and sucrose metabolism: 26, 32
- Citric acid cycle: 24, 39
- Flavonoid, isoflavonoid, and polyphenol metabolism: 24, 22
- Pyrimidine synthesis: 23, 21
- Glycine, serine, alanine, and threonine metabolism: 22, 37
- Fatty acid oxidation: 21, 22
- Vitamin B12 metabolism: 21, 14
- Lysine metabolism: 20, 21
- Terpenoid backbone biosynthesis: 20, 17
- Tyrosine metabolism: 19, 30
- Biotin metabolism: 19, 13
- Aminosugar metabolism: 19, 30
- NAD metabolism: 19, 26
- Propanoate metabolism: 18, 34
- Tryptophan metabolism: 18, 27
- Peptide metabolism: 18, 9
- Glyoxylate and dicarboxylate metabolism: 17, 37
- Purine catabolism: 17, 23
- Histidine metabolism: 17, 18
- Pyrimidine catabolism: 16, 19
- Thiamine metabolism: 15, 21
- Vitamin B2 metabolism: 15, 18
- Vitamin B6 metabolism: 14, 18
- Miscellaneous: 14, 27
- Galactose metabolism: 14, 20
- CoA synthesis: 13, 11
- Glutamate metabolism: 13, 23
- Sulfur metabolism: 13, 22
- Purine synthesis: 13, 15
- Alanine and aspartate metabolism: 12, 17
- Glutathione metabolism: 11, 21
- Butanoate metabolism: 9, 10
- Urea cycle: 9, 20
- Sphingolipid metabolism: 9, 6
- Heme synthesis: 9, 11
- Inositol phosphate metabolism: 9, 9
- Beta-alanine metabolism: 8, 16
- Ascorbate and aldarate metabolism: 7, 11
- N-glycan degradation: 7, 8
- Nitrogen metabolism: 7, 6
- Aminobenzoate degradation: 6, 6
- Bile acid metabolism: 6, 2
- Plant polysaccharide degradation: 6, 5
- Nucleotide sugar metabolism: 6, 15
- Others: 6, 8
- Vitamin A metabolism: 6, 13
- Methane metabolism: 5, 9
- Cholesterol metabolism: 5, 6
- O-glycan degradation: 5, 3
- Unassigned: 5, 7
- Nucleotide salvage pathway: 4, 6
- Phenylpropanoid biosynthesis: 4, 2
- Squalene and cholesterol synthesis: 4, 6
- Geraniol degradation: 4, 8
- Fluorobenzoate degradation: 3, 1
- Benzoate degradation: 3, 2
- Steroid metabolism: 3, 5
- Tetrahydrobiopterin metabolism: 3, 2
- Primary amine metabolism: 3, 3
- Fatty acid biosynthesis: 3, 2
- Taurine and hypotaurine metabolism: 3, 9
- ROS detoxification: 3, 13
- Zeatin biosynthesis: 2, 2
- Toluene degradation: 2, 3
- Atrazine degradation: 2, 4
- Biosynthesis of siderophore group nonribosomal peptides: 2, 4
- Diterpenoid biosynthesis: 2, 1
- tRNA Charging: 2, 3
- Bile acid synthesis: 2, 9
- Histone phosphorylation: 2, 5
- Limonene and pinene degradation: 2, 2
- Naphthalene degradation: 2, 4
- CoA catabolism: 2, 3
- Selenoamino acid metabolism: 2, 4
- Carbon fixation pathways in prokaryotes: 1, 4
- Glycine, serine and threonine metabolism: 1, 1
- Transport, extracellular: 1, 0
- C5-branched dibasic acid metabolism: 1, 1
- Nicotine degradation: 1, 1
- Heparan sulfate degradation: 1, 1
- Glycosphingolipid metabolism: 1, 2
- Arachidonic acid metabolism: 1, 2
- D-Arginine and D-ornithine metabolism: 1, 2
- Cyanoamino acid metabolism: 1, 3
- Oxidative phosphorylation: 1, 3
- Lipoate metabolism: 1, 2
- Carbon fixation in photosynthetic organisms: 1, 1
- Isoquinoline alkaloid biosynthesis: 1, 1